A KEGG organism pathway
Organism: Staphylococcus aureus subsp. aureus SA957 (CA-MRSA) (Prokaryotes > Bacteria > Bacilli > Staphylococcus)
Genes are placed on KEGG's reference pathway by orthology. The organism may not use every step.

Interactions and regulation (reference wiring, genes placed by orthology)
Key: -> activation, -| inhibition, => induced expression, =| repressed expression, --- binding, -+- dissociation, ..> indirect effect, -/- lost interaction, ... state change.
beta-Lactam antibiotics -| pbpA; pbp2; pbpF; abcA
beta-Lactam antibiotics -> oppB group (oppB, oppC, oppD, oppF, SA957_0871 [oppA]) (indirect effect)

Genes
SA957_0871: transport system extracellular binding lipoprotein [K15580]
oppB (SA957_0867): putative oligopeptide transport system permease protein [K15581]
oppC (SA957_0868): putative oligopeptide transport system permease protein [K15582]
oppD (SA957_0869): putative oligopeptide transport ATP-binding protein [K15583]
oppF (SA957_0870): putative oligopeptide transport ATP-binding protein [K10823]
mecA (SA957_0040): Penicillin-binding protein PBP2a, methicillin resistance determinant MecA, transpeptidase [K02545; EC 3.4.16.4]
abcA (SA957_0599): ABC transporter ATP-binding protein [K18104; EC 7.6.2.2]
pbpA (SA957_1067): penicillin-binding protein 1 [K12552; EC 3.4.-.-]
pbpF (SA957_1506): penicillin-binding protein PBP2B [K12553; EC 3.4.-.-]
pbp2 (SA957_1340): penicillin-binding protein 2 [K05366; EC 2.4.99.28, 3.4.16.4]

Name of this pathway: beta-Lactam resistance - Staphylococcus aureus subsp. aureus SA957 (CA-MRSA)
KEGG pathway sauu01501
Class: Human Diseases > Drug resistance: antimicrobial
